# Biosynthesis of nucleotide sugars - Corynebacterium bovis
KEGG pathway cbov01250
Organism: Corynebacterium bovis (Prokaryotes > Bacteria > Actinomycetota > Corynebacterium)
The steps and any description are KEGG's general ones. This genome's genes are matched to them by orthology.
Only part of this genome's gene assignments is listed here.
Class: Pathway map

UDP-MurNAc biosynthesis, Fru-6P => UDP-MurNAc (module M00995, complete in this genome):
1) D-Fructose 6-phosphate => D-Glucosamine 6-phosphate. L-Glutamine + D-Fructose 6-phosphate <=> L-Glutamate + D-Glucosamine 6-phosphate (R00768, EC 2.6.1.16). Catalysed by glutamine---fructose-6-phosphate transaminase (isomerizing): glmS (CBOVI_02210).
2) D-Glucosamine 6-phosphate => alpha-D-Glucosamine 1-phosphate. alpha-D-Glucosamine 1-phosphate <=> D-Glucosamine 6-phosphate (R02060, EC 5.4.2.10). Catalysed by phosphoglucosamine mutase: glmM (CBOVI_02185).
3) alpha-D-Glucosamine 1-phosphate => N-Acetyl-alpha-D-glucosamine 1-phosphate. Acetyl-CoA + alpha-D-Glucosamine 1-phosphate <=> CoA + N-Acetyl-alpha-D-glucosamine 1-phosphate (R05332, EC 2.3.1.157). Catalysed by bifunctional UDP-N-acetylglucosamine pyrophosphorylase / glucosamine-1-phosphate N-acetyltransferase: glmU (CBOVI_03335).
4) N-Acetyl-alpha-D-glucosamine 1-phosphate => UDP-N-acetyl-alpha-D-glucosamine. UTP + N-Acetyl-alpha-D-glucosamine 1-phosphate <=> Diphosphate + UDP-N-acetyl-alpha-D-glucosamine (R00416, EC 2.7.7.23). Catalysed by bifunctional UDP-N-acetylglucosamine pyrophosphorylase / glucosamine-1-phosphate N-acetyltransferase: glmU.
5) UDP-N-acetyl-alpha-D-glucosamine => UDP-N-acetyl-3-(1-carboxyvinyl)-D-glucosamine. Phosphoenolpyruvate + UDP-N-acetyl-alpha-D-glucosamine <=> UDP-N-acetyl-3-(1-carboxyvinyl)-D-glucosamine + Orthophosphate (R00660, EC 2.5.1.7). Catalysed by UDP-N-acetylglucosamine 1-carboxyvinyltransferase: murA (CBOVI_08390).
6) UDP-N-acetyl-3-(1-carboxyvinyl)-D-glucosamine => UDP-N-acetylmuramate. UDP-N-acetylmuramate + NAD+ <=> UDP-N-acetyl-3-(1-carboxyvinyl)-D-glucosamine + NADH + H+ (R03191, EC 1.3.1.98). Catalysed by UDP-N-acetylmuramate dehydrogenase: murB (CBOVI_01460). Alternatively: UDP-N-acetylmuramate + NADP+ <=> UDP-N-acetyl-3-(1-carboxyvinyl)-D-glucosamine + NADPH + H+ (R03192, EC 1.3.1.98). Catalysed by UDP-N-acetylmuramate dehydrogenase: murB.

UDP-Glc biosynthesis, Glc => UDP-Glc (module M00549, complete in this genome):
1) alpha-D-Glucose => alpha-D-Glucose 6-phosphate. ATP + alpha-D-Glucose <=> ADP + alpha-D-Glucose 6-phosphate (R01786, EC 2.7.1.2). Catalysed by glucokinase: glkA (CBOVI_06755). Alternatively: Polyphosphate + alpha-D-Glucose <=> Polyphosphate + alpha-D-Glucose 6-phosphate (R02189, EC 2.7.1.63). Catalysed by polyphosphate glucokinase: ppgK (CBOVI_04965).
2) alpha-D-Glucose 6-phosphate => D-Glucose 1-phosphate. D-Glucose 1-phosphate <=> alpha-D-Glucose 6-phosphate (R00959, EC 5.4.2.2). Catalysed by phosphoglucomutase: pgm (CBOVI_08005).
3) D-Glucose 1-phosphate => UDP-glucose. UTP + D-Glucose 1-phosphate <=> Diphosphate + UDP-glucose (R00289, EC 2.7.7.9). Catalysed by UTP--glucose-1-phosphate uridylyltransferase: gtaB (CBOVI_03130).

dTDP-L-Rha biosynthesis, Glc-1P => dTDP-L-Rha (module M00793, complete in this genome):
1) D-Glucose 1-phosphate => dTDP-glucose. dTTP + D-Glucose 1-phosphate <=> Diphosphate + dTDP-glucose (R02328, EC 2.7.7.24). Catalysed by glucose-1-phosphate thymidylyltransferase: rmlA (CBOVI_01630).
2) dTDP-glucose => dTDP-4-oxo-6-deoxy-D-glucose. dTDP-glucose <=> dTDP-4-oxo-6-deoxy-D-glucose + H2O (R06513, EC 4.2.1.46). Catalysed by dTDP-glucose 4,6-dehydratase: rmlB (CBOVI_01615).
3) dTDP-4-oxo-6-deoxy-D-glucose <=> dTDP-4-dehydro-beta-L-rhamnose (R06514, EC 5.1.3.13). Catalysed by dTDP-4-dehydrorhamnose 3,5-epimerase: novW (CBOVI_01625).
4) dTDP-4-dehydro-beta-L-rhamnose => dTDP-L-rhamnose. dTDP-L-rhamnose + NADP+ <=> dTDP-4-dehydro-beta-L-rhamnose + NADPH + H+ (R02777, EC 1.1.1.133). Catalysed by dTDP-4-dehydrorhamnose reductase: rmlD (CBOVI_02715).

GDP-Man biosynthesis, Fru-6P => GDP-Man (module M01000, complete in this genome):
1) D-Fructose 6-phosphate <=> D-Mannose 6-phosphate. D-Mannose 6-phosphate <=> D-Fructose 6-phosphate (R00772, EC 5.3.1.8). Catalysed by mannose-6-phosphate isomerase: manA (CBOVI_02750).
2) D-Mannose 6-phosphate <=> D-Mannose 1-phosphate (R01818, EC 5.4.2.8). Catalysed by phosphomannomutase: CBOVI_02550, algC (CBOVI_02745).
3) D-Mannose 1-phosphate => GDP-mannose. GTP + D-Mannose 1-phosphate <=> Diphosphate + GDP-mannose (R00885, EC 2.7.7.13). Catalysed by mannose-1-phosphate guanylyltransferase: hddC (CBOVI_02725).

UDP-Gal biosynthesis, Gal => UDP-Gal (module M00554, complete in this genome):
1) alpha-D-Galactose => alpha-D-Galactose 1-phosphate. ATP + alpha-D-Galactose <=> ADP + alpha-D-Galactose 1-phosphate (R01092, EC 2.7.1.6). Catalysed by galactokinase: galK (CBOVI_06165).
2) alpha-D-Galactose 1-phosphate => UDP-alpha-D-galactose. UDP-glucose + alpha-D-Galactose 1-phosphate <=> D-Glucose 1-phosphate + UDP-alpha-D-galactose (R00955, EC 2.7.7.12). Catalysed by UDPglucose--hexose-1-phosphate uridylyltransferase: galT (CBOVI_06170).

UDP-Galf biosynthesis, UDP-Glc => UDP-Galf (module M01004, complete in this genome):
1) UDP-glucose <=> UDP-alpha-D-galactose (R00291, EC 5.1.3.2). Catalysed by UDP-glucose 4-epimerase: CBOVI_01350, galE (CBOVI_04910).
2) UDP-alpha-D-galactose <=> UDP-alpha-D-galactofuranose (R00505, EC 5.4.99.9). Catalysed by UDP-galactopyranose mutase: glf (CBOVI_09815).

Further reactions:
UDP-glucose => UDP-glucuronate. UDP-glucose + H2O + 2 NAD+ <=> UDP-glucuronate + 2 NADH + 2 H+ (R00286, EC 1.1.1.22). Catalysed by UDPglucose 6-dehydrogenase: ywqF (CBOVI_09530).
alpha-D-Glucose 6-phosphate <=> D-Fructose 6-phosphate (R13199, EC 5.3.1.9). Catalysed by glucose-6-phosphate isomerase: pgi (CBOVI_08070).
UDP-L-arabinose <=> UDP-L-arabinofuranose (R09009, EC 5.4.99.9). Catalysed by UDP-galactopyranose mutase: glf.

Modules complete in this genome:
UDP-Glc biosynthesis, Glc => UDP-Glc (M00549)
UDP-Gal biosynthesis, Gal => UDP-Gal (M00554)
dTDP-L-Rha biosynthesis, Glc-1P => dTDP-L-Rha (M00793)
UDP-GlcNAc biosynthesis, prokaryotes, Fru-6P => UDP-GlcNAc (M00909)
UDP-MurNAc biosynthesis, Fru-6P => UDP-MurNAc (M00995)
UDP-Galf biosynthesis, UDP-Glc => UDP-Galf (M01004)
GDP-Man biosynthesis, Fru-6P => GDP-Man (M01000)
